AGORA2 Klebsiella sp M5al: Pyrimidine catabolism
Organism: Klebsiella sp M5al
14 reactions and 11 genes.
Reactions are grouped by the subsystem they have in other AGORA2 strains.

1. Beta-Ureidopropionase (D-3-Amino-Isobutanoate Forming) (BUP2)
   3-Ureidoisobutyrate + H2O + 2 H+ → D-3-Amino-isobutanoate + CO2 + Ammonium  (cytoplasm)
   Genes: Klebsiella_sp_M5al__.RAST.CDS.1480 or Klebsiella_sp_M5al__.RAST.CDS.1418

2. Cytosine Deaminase (CSND), EC 3.5.4.1
   cytosine + H2O + H+ → Ammonium + uracil  (cytoplasm)
   Genes: Klebsiella_sp_M5al__.RAST.CDS.1538 or Klebsiella_sp_M5al__.RAST.CDS.5195

3. Pyrimidine-Nucleoside Phosphorylase (Uracil) (PYNP2r), EC 2.4.2.2, 2.4.2.3
   phosphate + Uridine ⇌ alpha-D-Ribose 1-phosphate + uracil  (cytoplasm)
   Genes: Klebsiella_sp_M5al__.RAST.CDS.243

4. DUTP Diphosphatase (DUTPDP), EC 3.6.1.-, 3.6.1.23, 3.6.1.9
   dUTP + H2O → dUMP + H+ + Diphosphate  (cytoplasm)
   Genes: Klebsiella_sp_M5al__.RAST.CDS.5470

5. 5-Nucleotidase (dUMP) (NTD1), EC 3.1.3.5, 3.1.3.89
   dUMP + H2O → Deoxyuridine + phosphate  (cytoplasm)
   Genes: Klebsiella_sp_M5al__.RAST.CDS.1342 or Klebsiella_sp_M5al__.RAST.CDS.4531 or Klebsiella_sp_M5al__.RAST.CDS.665

6. 5-Methylcytosine aminohydrolase (MCSNAH1r), EC 3.5.4.1
   5-Methylcytosine + H2O + H+ → Ammonium + Thymine  (cytoplasm)
   Genes: Klebsiella_sp_M5al__.RAST.CDS.1538 or Klebsiella_sp_M5al__.RAST.CDS.5195

7. Thymidine Phosphorylase (TMDPP), EC 2.4.2.2, 2.4.2.4
   phosphate + Thymidine ⇌ 2-Deoxy-D-ribose 1-phosphate + Thymine  (cytoplasm)
   Genes: Klebsiella_sp_M5al__.RAST.CDS.797

8. 5-Nucleotidase (UMP) (NTD2), EC 3.1.3.5
   H2O + UMP → phosphate + Uridine  (cytoplasm)
   Genes: Klebsiella_sp_M5al__.RAST.CDS.1342

9. 5-Nucleotidase (dCMP) (NTD3), EC 3.1.3.5, 3.1.3.89
   dCMP + H2O → Deoxycytidine + phosphate  (cytoplasm)
   Genes: Klebsiella_sp_M5al__.RAST.CDS.1342

10. Deoxycytidine Deaminase (DCYTD), EC 3.5.4.5
   Deoxycytidine + H2O + H+ → Deoxyuridine + Ammonium  (cytoplasm)
   Genes: Klebsiella_sp_M5al__.RAST.CDS.3933

11. 5-Nucleotidase (CMP) (NTD4), EC 3.1.3.5, 3.1.3.91
   CMP + H2O → Cytidine + phosphate  (cytoplasm)
   Genes: Klebsiella_sp_M5al__.RAST.CDS.1342

12. Cytidine Deaminase (CYTD), EC 3.5.4.5
   Cytidine + H2O + H+ → Ammonium + Uridine  (cytoplasm)
   Genes: Klebsiella_sp_M5al__.RAST.CDS.3933

13. 5-Nucleotidase (dTMP) (NTD5), EC 3.1.3.35, 3.1.3.5, 3.1.3.89
   dTMP + H2O → phosphate + Thymidine  (cytoplasm)
   Genes: Klebsiella_sp_M5al__.RAST.CDS.1342

14. B-Ureidopropionase (UPPN), EC 3.5.1.6
   N-carbamoyl-beta-alaninate + H2O + 2 H+ → beta-alanine + CO2 + Ammonium  (cytoplasm)
   Genes: Klebsiella_sp_M5al__.RAST.CDS.1480 or Klebsiella_sp_M5al__.RAST.CDS.1418

Genes: Klebsiella_sp_M5al__.RAST.CDS.1480, Klebsiella_sp_M5al__.RAST.CDS.1418, Klebsiella_sp_M5al__.RAST.CDS.1538, Klebsiella_sp_M5al__.RAST.CDS.5195, Klebsiella_sp_M5al__.RAST.CDS.3933, Klebsiella_sp_M5al__.RAST.CDS.5470, Klebsiella_sp_M5al__.RAST.CDS.1342, Klebsiella_sp_M5al__.RAST.CDS.4531, Klebsiella_sp_M5al__.RAST.CDS.665, Klebsiella_sp_M5al__.RAST.CDS.243, Klebsiella_sp_M5al__.RAST.CDS.797